TBepi2754Balanced (celawson87/reverseEcology): polyprenyl synthesis|Nonmevalonate Branch of Isoprenoid Biosynthesis|Isoprenoid Biosynthesis
Organism: an organism or community that the file does not name
7 reactions and 4 genes.

1. ATP: 4-(Cytidine 5'-diphospho)-2-C-methyl-D-erythritol (rxn03908), EC 2.7.1.148
   ATP + 4--cytidine5-diphospho-2-C-methyl-D-erythritol <=> ADP + 2-phospho-4--cytidine5-diphospho-2-C-methyl-D-erythritol  (cytoplasm)
   Genes: kb|g.236047.CDS.701

2. 2-Phospho-4-(cytidine 5'-diphospho)-2-C-methyl-D-erythritol (rxn03910), EC 4.6.1.12
   2-phospho-4--cytidine5-diphospho-2-C-methyl-D-erythritol <=> 2-C-methyl-D-erythritol2-4-cyclodiphosphate + CMP  (cytoplasm)
   Genes: kb|g.236047.CDS.510

3. 1-Deoxy-D-xylulose-5-phosphate isomeroreductase (rxn03958), EC 1.1.1.267
   NADP + 2-C-methyl-D-erythritol4-phosphate <=> H+ + NADPH + 1-deoxy-D-xylulose5-phosphate  (cytoplasm)
   Genes: kb|g.236047.CDS.22

4. isopentenyl-diphosphate:NAD(P)+ oxidoreductase (rxn04113), EC 1.17.1.2
   H+ + NADPH + 1-Hydroxy-2-methyl-2-butenyl 4-diphosphate => H2O + NADP + Isopentenyldiphosphate  (cytoplasm)
   Genes: kb|g.236047.CDS.836

5. dimethyallyl diphosphate:NADP+ oxidoreductase (rxn04996), EC 1.17.1.2
   H2O + NADP + DMAPP => H+ + NADPH + 1-Hydroxy-2-methyl-2-butenyl 4-diphosphate  (cytoplasm)
   Genes: kb|g.236047.CDS.836

6. 1-hydroxy-2-methyl-2-(E)-butenyl 4-diphosphate reductase (ipdp) (rxn08756), EC 1.17.1.2
   H+ + NADH + 1-Hydroxy-2-methyl-2-butenyl 4-diphosphate => NAD + H2O + Isopentenyldiphosphate  (cytoplasm)
   Genes: kb|g.236047.CDS.836

7. 1-hydroxy-2-methyl-2-(E)-butenyl 4-diphosphate reductase (dmpp) (rxn08352), EC 1.17.1.2
   H+ + NADH + 1-Hydroxy-2-methyl-2-butenyl 4-diphosphate => NAD + H2O + DMAPP  (cytoplasm)
   Genes: kb|g.236047.CDS.836

Genes: kb|g.236047.CDS.510, kb|g.236047.CDS.701, kb|g.236047.CDS.836, kb|g.236047.CDS.22